# Pantothenate and CoA biosynthesis - Salmonella enterica subsp. enterica serovar Typhi P-stx-12
KEGG pathway sex00770
Organism: Salmonella enterica subsp. enterica serovar Typhi P-stx-12 (Prokaryotes > Bacteria > Enterobacteria > Salmonella)
Genes are placed on KEGG's reference pathway by orthology. The organism may not use every step.
Only part of this genome's gene assignments is listed here.
Class: Metabolism > Metabolism of cofactors and vitamins

## Pantothenate biosynthesis, valine/L-aspartate => pantothenate (module M00119, complete in this genome)
1) L-Valine <=> 3-Methyl-2-oxobutanoic acid. L-Valine + 2-Oxoglutarate <=> 3-Methyl-2-oxobutanoic acid + L-Glutamate (R01214, EC 2.6.1.42). Catalysed by branched-chain amino acid aminotransferase: STBHUCCB_35800.
2) 3-Methyl-2-oxobutanoic acid => 2-Dehydropantoate. 5,10-Methylenetetrahydrofolate + 3-Methyl-2-oxobutanoic acid + H2O <=> Tetrahydrofolate + 2-Dehydropantoate (R01226, EC 2.1.2.11). Catalysed by 3-methyl-2-oxobutanoate hydroxymethyltransferase: STBHUCCB_2030.
3) 2-Dehydropantoate <=> (R)-Pantoate. (R)-Pantoate + NADP+ <=> 2-Dehydropantoate + NADPH + H+ (R02472, EC 1.1.1.169). Catalysed by 2-dehydropantoate 2-reductase: STBHUCCB_25690, STBHUCCB_3050.
4) New starting compound: L-Aspartate => beta-Alanine. L-Aspartate <=> beta-Alanine + CO2 (R00489, EC 4.1.1.11). Catalysed by aspartate 1-decarboxylase: STBHUCCB_2010.
5) (R)-Pantoate + beta-Alanine => Pantothenate. ATP + (R)-Pantoate + beta-Alanine <=> AMP + Diphosphate + Pantothenate (R02473, EC 6.3.2.1). Catalysed by pantoate--beta-alanine ligase: STBHUCCB_2020.

## Coenzyme A biosynthesis, pantothenate => CoA (module M00120, complete in this genome)
1) Pantothenate => D-4'-Phosphopantothenate. ATP + Pantothenate <=> ADP + D-4'-Phosphopantothenate (R03018, EC 2.7.1.33). Catalysed by type I pantothenate kinase: STBHUCCB_36670.
2) D-4'-Phosphopantothenate => (R)-4'-Phosphopantothenoyl-L-cysteine. CTP + D-4'-Phosphopantothenate + L-Cysteine <=> CMP + Diphosphate + (R)-4'-Phosphopantothenoyl-L-cysteine (R04231, EC 6.3.2.5). Catalysed by phosphopantothenoylcysteine decarboxylase / phosphopantothenate---cysteine ligase: STBHUCCB_39980.
3) (R)-4'-Phosphopantothenoyl-L-cysteine => Pantetheine 4'-phosphate. (R)-4'-Phosphopantothenoyl-L-cysteine <=> Pantetheine 4'-phosphate + CO2 (R03269, EC 4.1.1.36). Catalysed by phosphopantothenoylcysteine decarboxylase / phosphopantothenate---cysteine ligase: STBHUCCB_39980.
4) Pantetheine 4'-phosphate <=> Dephospho-CoA. ATP + Pantetheine 4'-phosphate <=> Diphosphate + Dephospho-CoA (R03035, EC 2.7.7.3). Catalysed by pantetheine-phosphate adenylyltransferase: STBHUCCB_40030.
5) Dephospho-CoA => CoA. ATP + Dephospho-CoA <=> ADP + CoA (R00130, EC 2.7.1.24). Catalysed by dephospho-CoA kinase: STBHUCCB_1630.

## Further reactions
* Pantetheine 4'-phosphate <=> Dephospho-CoA. Dephospho-CoA + H2O <=> Pantetheine 4'-phosphate + AMP (R03036, EC 3.6.1.9). Catalysed by nucleoside triphosphate diphosphatase: STBHUCCB_30080.
* CoA + Apo-[acyl-carrier protein] => Acyl-carrier protein + Adenosine 3',5'-bisphosphate. CoA + Apo-[acyl-carrier protein] <=> Adenosine 3',5'-bisphosphate + Acyl-carrier protein (R01625, EC 2.7.8.7). Catalysed by holo-[acyl-carrier protein] synthase: STBHUCCB_3010; enterobactin synthetase component D / holo-[acyl-carrier protein] synthase: STBHUCCB_24190.
* Acyl-carrier protein => Pantetheine 4'-phosphate + Apo-[acyl-carrier protein]. Acyl-carrier protein + H2O <=> Pantetheine 4'-phosphate + Apo-[acyl-carrier protein] (R01623, EC 3.1.4.14). Catalysed by acyl carrier protein phosphodiesterase: STBHUCCB_26020.
* Pyruvate => (S)-2-Acetolactate. (S)-2-Acetolactate + CO2 <=> 2 Pyruvate (R00226, EC 2.2.1.6). Catalysed by acetolactate synthase I/II/III large subunit: STBHUCCB_1350, STBHUCCB_35820, STBHUCCB_39220; acetolactate synthase I/III small subunit: STBHUCCB_1360, STBHUCCB_39230; acetolactate synthase II small subunit: STBHUCCB_35810.
* (S)-2-Acetolactate => (R)-2,3-Dihydroxy-3-methylbutanoate. (R)-2,3-Dihydroxy-3-methylbutanoate + NADP+ <=> (S)-2-Acetolactate + NADPH + H+ (R04439, EC 1.1.1.86). Catalysed by ketol-acid reductoisomerase: STBHUCCB_35740.
* (R)-2,3-Dihydroxy-3-methylbutanoate => 3-Methyl-2-oxobutanoic acid. (R)-2,3-Dihydroxy-3-methylbutanoate <=> 3-Methyl-2-oxobutanoic acid + H2O (R04441, EC 4.2.1.9). Catalysed by dihydroxy-acid dehydratase: STBHUCCB_35790.
* 5,6-Dihydrouracil <=> Uracil. 5,6-Dihydrouracil + NAD+ <=> Uracil + NADH + H+ (R00977, EC 1.3.1.1). Catalysed by dihydropyrimidine dehydrogenase (NAD+) subunit PreT: STBHUCCB_7170; dihydropyrimidine dehydrogenase (NAD+) subunit PreA: STBHUCCB_7150.
* Pantetheine => Pantetheine 4'-phosphate. ATP + Pantetheine <=> ADP + Pantetheine 4'-phosphate (R02971, EC 2.7.1.33). Catalysed by type I pantothenate kinase: STBHUCCB_36670.
* N-((R)-Pantothenoyl)-L-cysteine => (R)-4'-Phosphopantothenoyl-L-cysteine. ATP + N-((R)-Pantothenoyl)-L-cysteine <=> ADP + (R)-4'-Phosphopantothenoyl-L-cysteine (R04391, EC 2.7.1.33). Catalysed by type I pantothenate kinase: STBHUCCB_36670.

## Modules complete in this genome
* Valine/isoleucine biosynthesis, pyruvate => valine / 2-oxobutanoate => isoleucine (M00019)
* Pantothenate biosynthesis, valine/L-aspartate => pantothenate (M00119)
* Coenzyme A biosynthesis, pantothenate => CoA (M00120)
